AGORA2 Escherichia coli Jurua 20 10: Transport, periplasmatic (part 1 of 6)
Organism: Escherichia coli Jurua 20 10
1158 reactions.

reaction | equation | compartment | EC | gene rule | PMID
15DAPtex: 1,5-Diaminopentane diffusion extracellular to periplasm | 1,5-Diaminopentane [extracellular space] ⇌ 1,5-Diaminopentane [periplasm] | several | - | - | -
CADVtpp: Lysine/Cadaverine antiporter, periplasmatic | 1,5-Diaminopentane [cytosol] + H+ [periplasm] + L-lysine [periplasm] ⇌ 1,5-Diaminopentane [periplasm] + H+ [cytosol] + L-lysine [cytosol] | several | - | - | -
LYSt2rpp: L-lysine reversible transport via proton symport, periplasmatic | H+ [periplasm] + L-lysine [periplasm] ⇌ H+ [cytosol] + L-lysine [cytosol] | several | - | - | -
LYSt3pp: L-lysine transport out via proton antiport (cytoplasm to extracellular), periplasmatic | H+ [periplasm] + L-lysine [cytosol] → H+ [cytosol] + L-lysine [periplasm] | several | - | - | -
LYS_Ltex: L-lysine diffusion extracellular to periplasm | L-lysine [extracellular space] ⇌ L-lysine [periplasm] | several | - | - | -
15DAPtpp: 1,5-Diaminopentane (cadaverine) export, periplasmatic | 1,5-Diaminopentane [cytosol] → 1,5-Diaminopentane [periplasm] | several | - | - | -
1HIBUPGLU_Stex: 1-hydroxy S-ibuprofen-glucuronide diffusion extracellular to periplasm | 1-hydroxy S-ibuprofen-glucuronide [extracellular space] ⇌ 1-hydroxy S-ibuprofen-glucuronide [periplasm] | several | - | - | -
1HIBUPGLU_St2pp: Glucuronate transport in via proton symport (in),1-hydroxy S-ibuprofen-glucuronide, periplasmatic | 1-hydroxy S-ibuprofen-glucuronide [periplasm] + H+ [periplasm] → 1-hydroxy S-ibuprofen-glucuronide [cytosol] + H+ [cytosol] | several | - | - | -
1HIBUP_Stepp: beta-glucuronidase reaction product export,1-hydroxy S-ibuprofen, periplasmatic | 1-hydroxy S-ibuprofen [cytosol] → 1-hydroxy S-ibuprofen [periplasm] | several | - | - | -
1HIBUP_Stex: 1-hydroxy S-ibuprofen diffusion extracellular to periplasm | 1-hydroxy S-ibuprofen [extracellular space] ⇌ 1-hydroxy S-ibuprofen [periplasm] | several | - | - | -
1HMDGLUCtex: 1-OH-midazolam-glucuronide diffusion extracellular to periplasm | 1-OH-midazolam-glucuronide [extracellular space] ⇌ 1-OH-midazolam-glucuronide [periplasm] | several | - | - | -
1HMDGLUCt2pp: Glucuronate transport in via proton symport 1-OH-midazolam-glucuronide, periplasmatic | 1-OH-midazolam-glucuronide [periplasm] + H+ [periplasm] → 1-OH-midazolam-glucuronide [cytosol] + H+ [cytosol] | several | - | - | -
1OHMDZtepp: beta-glucuronidase reaction product export 1-OH-midazolam, periplasmatic | 1-OH-midazolam [cytosol] → 1-OH-midazolam [periplasm] | several | - | - | -
1OHMDZtex: 1-OH-midazolam diffusion extracellular to periplasm | 1-OH-midazolam [extracellular space] ⇌ 1-OH-midazolam [periplasm] | several | - | - | -
2DDGLCNtex: 2-Dehydro-3-deoxy-D-gluconate diffusion extracellular to periplasm | 2-Dehydro-3-deoxy-D-gluconate [extracellular space] ⇌ 2-Dehydro-3-deoxy-D-gluconate [periplasm] | several | - | - | -
DDGLCNt2rpp: 2-dehydro-3-deoxy-D-gluconate transport via proton symport, reversible, periplasmatic | 2-Dehydro-3-deoxy-D-gluconate [periplasm] + H+ [periplasm] ⇌ 2-Dehydro-3-deoxy-D-gluconate [cytosol] + H+ [cytosol] | several | - | - | -
2DMMQ8tex: 2-Demethylmenaquinone 8 diffusion extracellular to periplasm | 2-Demethylmenaquinone 8 [extracellular space] ⇌ 2-Demethylmenaquinone 8 [periplasm] | several | - | - | -
2DMMQ8abcpp: 2-Demethylmenaquinone 8 uptake via ABC transporter, periplasmatic | 2-Demethylmenaquinone 8 [periplasm] + ATP [cytosol] + H2O [cytosol] → 2-Demethylmenaquinone 8 [cytosol] + ADP [cytosol] + H+ [cytosol] + phosphate [cytosol] | several | - | - | -
2HATVACIDGLUCtex: 2-hydroxy-atorvastatin-acyl-glucuronide diffusion extracellular to periplasm | 2-hydroxy-atorvastatin-acyl-glucuronide [extracellular space] ⇌ 2-hydroxy-atorvastatin-acyl-glucuronide [periplasm] | several | - | - | -
2HATVACIDGLUCt2pp: Glucuronate transport in via proton symport 2-hydroxy-atorvastatin-acyl-glucuronide, periplasmatic | 2-hydroxy-atorvastatin-acyl-glucuronide [periplasm] + H+ [periplasm] → 2-hydroxy-atorvastatin-acyl-glucuronide [cytosol] + H+ [cytosol] | several | - | - | -
2HATVACIDtepp: beta-glucuronidase reaction product export 2-hydroxy-atorvastatin-acid / ortho-hydroxy-atorvastatin acid, periplasmatic | 2-hydroxy-atorvastatin-acid / ortho-hydroxy-atorvastatin acid [cytosol] → 2-hydroxy-atorvastatin-acid / ortho-hydroxy-atorvastatin acid [periplasm] | several | - | - | -
2HATVACIDtex: 2-hydroxy-atorvastatin-acid / ortho-hydroxy-atorvastatin acid diffusion extracellular to periplasm | 2-hydroxy-atorvastatin-acid / ortho-hydroxy-atorvastatin acid [extracellular space] ⇌ 2-hydroxy-atorvastatin-acid / ortho-hydroxy-atorvastatin acid [periplasm] | several | - | - | -
2HATVLACGLUCtex: 2-hydroxy-atorvastatin-lactone-glucuronide diffusion extracellular to periplasm | 2-hydroxy-atorvastatin-lactone-glucuronide [extracellular space] ⇌ 2-hydroxy-atorvastatin-lactone-glucuronide [periplasm] | several | - | - | -
2HATVLACGLUCt2pp: Glucuronate transport in via proton symport 2-hydroxy-atorvastatin-lactone-glucuronide, periplasmatic | 2-hydroxy-atorvastatin-lactone-glucuronide [periplasm] + H+ [periplasm] → 2-hydroxy-atorvastatin-lactone-glucuronide [cytosol] + H+ [cytosol] | several | - | - | -
2HATVLACtepp: beta-glucuronidase reaction product export 2-hydroxy-atorvastatin-lactone / ortho-hydroxy-atorvastatin lactone, periplasmatic | 2-hydroxy-atorvastatin-lactone / ortho-hydroxy-atorvastatin lactone [cytosol] → 2-hydroxy-atorvastatin-lactone / ortho-hydroxy-atorvastatin lactone [periplasm] | several | - | - | -
2HATVLACtex: 2-hydroxy-atorvastatin-lactone / ortho-hydroxy-atorvastatin lactone diffusion extracellular to periplasm | 2-hydroxy-atorvastatin-lactone / ortho-hydroxy-atorvastatin lactone [extracellular space] ⇌ 2-hydroxy-atorvastatin-lactone / ortho-hydroxy-atorvastatin lactone [periplasm] | several | - | - | -
2HIBUPGLU_Stex: 2-hydroxy S-ibuprofen-glucuronide diffusion extracellular to periplasm | 2-hydroxy S-ibuprofen-glucuronide [extracellular space] ⇌ 2-hydroxy S-ibuprofen-glucuronide [periplasm] | several | - | - | -
2HIBUPGLU_St2pp: Glucuronate transport in via proton symport (in),2-hydroxy S-ibuprofen-glucuronide, periplasmatic | 2-hydroxy S-ibuprofen-glucuronide [periplasm] + H+ [periplasm] → 2-hydroxy S-ibuprofen-glucuronide [cytosol] + H+ [cytosol] | several | - | - | -
2HIBUP_Stepp: beta-glucuronidase reaction product export,2-hydroxy-S-ibuprofen, periplasmatic | 2-hydroxy-S-ibuprofen [cytosol] → 2-hydroxy-S-ibuprofen [periplasm] | several | - | - | -
2HIBUP_Stex: 2-hydroxy-S-ibuprofen diffusion extracellular to periplasm | 2-hydroxy-S-ibuprofen [extracellular space] ⇌ 2-hydroxy-S-ibuprofen [periplasm] | several | - | - | -
2HYOXPLACtex: 2-Hydroxyphenylacetate diffusion extracellular to periplasm | 2-Hydroxyphenylacetate [extracellular space] ⇌ 2-Hydroxyphenylacetate [periplasm] | several | - | - | -
2HYOXPLACt2rpp: 2-Hydroxyphenylacetate transport in via proton symport reversible, periplasmatic | 2-Hydroxyphenylacetate [periplasm] + H+ [periplasm] ⇌ 2-Hydroxyphenylacetate [cytosol] + H+ [cytosol] | several | - | - | -
2OBUTtex: 2-Oxobutanoate diffusion extracellular to periplasm | 2-Oxobutanoate [extracellular space] ⇌ 2-Oxobutanoate [periplasm] | several | - | - | -
2OBUTt2rpp: 2-Oxobutanoate transport via proton symport, reversible, periplasmatic | 2-Oxobutanoate [periplasm] + H+ [periplasm] ⇌ 2-Oxobutanoate [cytosol] + H+ [cytosol] | several | - | - | -
2OH_CBZ_GLCtex: 2-Hydroxy Carbamazepine Glucuronide diffusion extracellular to periplasm | 2-Hydroxy Carbamazepine Glucuronide [extracellular space] ⇌ 2-Hydroxy Carbamazepine Glucuronide [periplasm] | several | - | - | -
2OH_CBZ_GLCt2pp: Glucuronate transport in via proton symport 2-Hydroxy Carbamazepine Glucuronide, periplasmatic | 2-Hydroxy Carbamazepine Glucuronide [periplasm] + H+ [periplasm] → 2-Hydroxy Carbamazepine Glucuronide [cytosol] + H+ [cytosol] | several | - | - | -
2OH_CBZtepp: beta-glucuronidase reaction product export 2-Hydroxycarbamazepine, periplasmatic | 2-Hydroxycarbamazepine [cytosol] → 2-Hydroxycarbamazepine [periplasm] | several | - | - | -
2OH_CBZtex: 2-Hydroxycarbamazepine diffusion extracellular to periplasm | 2-Hydroxycarbamazepine [extracellular space] ⇌ 2-Hydroxycarbamazepine [periplasm] | several | - | - | -
2OH_MTZ_GLCtex: 2-Hydroxymetronidazole Glucuronide diffusion extracellular to periplasm | 2-Hydroxymetronidazole Glucuronide [extracellular space] ⇌ 2-Hydroxymetronidazole Glucuronide [periplasm] | several | - | - | -
2OH_MTZ_GLCt2pp: Glucuronate transport in via proton symport 2-Hydroxymetronidazole Glucuronide, periplasmatic | 2-Hydroxymetronidazole Glucuronide [periplasm] + H+ [periplasm] → 2-Hydroxymetronidazole Glucuronide [cytosol] + H+ [cytosol] | several | - | - | -
2OH_MTZtepp: beta-glucuronidase reaction product export 2-Hydroxymetronidazole, periplasmatic | 2-Hydroxymetronidazole [cytosol] → 2-Hydroxymetronidazole [periplasm] | several | - | - | -
2OH_MTZtex: 2-Hydroxymetronidazole diffusion extracellular to periplasm | 2-Hydroxymetronidazole [extracellular space] ⇌ 2-Hydroxymetronidazole [periplasm] | several | - | - | -
34DHPHAtex: (3,4-dihydroxyphenyl)acetate diffusion extracellular to periplasm | (3,4-dihydroxyphenyl)acetate [extracellular space] ⇌ (3,4-dihydroxyphenyl)acetate [periplasm] | several | - | - | -
34DHPHAt2rpp: (3,4-dihydroxyphenyl)acetate transport in via proton symport reversible, periplasmatic | (3,4-dihydroxyphenyl)acetate [periplasm] + H+ [periplasm] ⇌ (3,4-dihydroxyphenyl)acetate [cytosol] + H+ [cytosol] | several | - | - | -
34DHPHEtex: L-dopa diffusion extracellular to periplasm | L-dopa [extracellular space] ⇌ L-dopa [periplasm] | several | - | - | -
DOPA34DHPHEtpp: L-Dopa/Dopamine antiport, periplasmatic | L-dopa [periplasm] + Dopamine [cytosol] ⇌ L-dopa [cytosol] + Dopamine [periplasm] | several | - | - | -
DOPAtex: Dopamine diffusion extracellular to periplasm | Dopamine [extracellular space] ⇌ Dopamine [periplasm] | several | - | - | -
3HIBUPGLU_Stex: 3-hydroxy S-ibuprofen-glucuronide diffusion extracellular to periplasm | 3-hydroxy S-ibuprofen-glucuronide [extracellular space] ⇌ 3-hydroxy S-ibuprofen-glucuronide [periplasm] | several | - | - | -
3HIBUPGLU_St2pp: Glucuronate transport in via proton symport (in),3-hydroxy S-ibuprofen-glucuronide, periplasmatic | 3-hydroxy S-ibuprofen-glucuronide [periplasm] + H+ [periplasm] → 3-hydroxy S-ibuprofen-glucuronide [cytosol] + H+ [cytosol] | several | - | - | -
3HIBUP_Stepp: beta-glucuronidase reaction product export,3-hydroxy S-ibuprofen, periplasmatic | 3-hydroxy S-ibuprofen [cytosol] → 3-hydroxy S-ibuprofen [periplasm] | several | - | - | -
3HIBUP_Stex: 3-hydroxy S-ibuprofen diffusion extracellular to periplasm | 3-hydroxy S-ibuprofen [extracellular space] ⇌ 3-hydroxy S-ibuprofen [periplasm] | several | - | - | -
3HPHACtex: 3-Hydroxyphenylacetate diffusion extracellular to periplasm | 3-Hydroxyphenylacetate [extracellular space] ⇌ 3-Hydroxyphenylacetate [periplasm] | several | - | - | -
33HPHACt2rpp: 3-Hydroxyphenylacetate transport in via proton symport reversible, periplasmatic | 3-Hydroxyphenylacetate [periplasm] + H+ [periplasm] ⇌ 3-Hydroxyphenylacetate [cytosol] + H+ [cytosol] | several | - | - | -
3MEACMPtepp: beta-glucuronidase reaction product export 3-methoxy-acetaminophen, periplasmatic | 3-methoxy-acetaminophen [cytosol] → 3-methoxy-acetaminophen [periplasm] | several | - | - | -
3MEACMPtex: 3-methoxy-acetaminophen diffusion extracellular to periplasm | 3-methoxy-acetaminophen [extracellular space] ⇌ 3-methoxy-acetaminophen [periplasm] | several | - | - | -
3OH_CBZ_GLCtex: 3-Hydroxy Carbamazepine Glucuronide diffusion extracellular to periplasm | 3-Hydroxy Carbamazepine Glucuronide [extracellular space] ⇌ 3-Hydroxy Carbamazepine Glucuronide [periplasm] | several | - | - | -
3OH_CBZ_GLCt2pp: Glucuronate transport in via proton symport 3-Hydroxy Carbamazepine Glucuronide, periplasmatic | 3-Hydroxy Carbamazepine Glucuronide [periplasm] + H+ [periplasm] → 3-Hydroxy Carbamazepine Glucuronide [cytosol] + H+ [cytosol] | several | - | - | -
3OH_CBZtepp: beta-glucuronidase reaction product export 3-Hydroxycarbamazepine, periplasmatic | 3-Hydroxycarbamazepine [cytosol] → 3-Hydroxycarbamazepine [periplasm] | several | - | - | -
3OH_CBZtex: 3-Hydroxycarbamazepine diffusion extracellular to periplasm | 3-Hydroxycarbamazepine [extracellular space] ⇌ 3-Hydroxycarbamazepine [periplasm] | several | - | - | -
3OH_DLOR_GLCtex: 3-Hydroxydesloratadine Glucuronide diffusion extracellular to periplasm | 3-Hydroxydesloratadine Glucuronide [extracellular space] ⇌ 3-Hydroxydesloratadine Glucuronide [periplasm] | several | - | - | -
3OH_DLOR_GLCt2pp: Glucuronate transport in via proton symport 3-Hydroxydesloratadine Glucuronide, periplasmatic | 3-Hydroxydesloratadine Glucuronide [periplasm] + H+ [periplasm] → 3-Hydroxydesloratadine Glucuronide [cytosol] + H+ [cytosol] | several | - | - | -
3OH_DLORtepp: beta-glucuronidase reaction product export 3-Hydroxydesloratadine, periplasmatic | 3-Hydroxydesloratadine [cytosol] → 3-Hydroxydesloratadine [periplasm] | several | - | - | -
3OH_DLORtex: 3-Hydroxydesloratadine diffusion extracellular to periplasm | 3-Hydroxydesloratadine [extracellular space] ⇌ 3-Hydroxydesloratadine [periplasm] | several | - | - | -
3OH_MDEA_GLCtex: 3-Hydroxy N-Desethylamiodarone Glucuronide (3-Hydroxy_MDEA_Glc) (M15) diffusion extracellular to periplasm | 3-Hydroxy N-Desethylamiodarone Glucuronide (3-Hydroxy_MDEA_Glc) (M15) [extracellular space] ⇌ 3-Hydroxy N-Desethylamiodarone Glucuronide (3-Hydroxy_MDEA_Glc) (M15) [periplasm] | several | - | - | -
3OH_MDEA_GLCt2pp: Glucuronate transport in via proton symport 3-Hydroxy N-Desethylamiodarone Glucuronide (3-Hydroxy_MDEA_Glc) (M15), periplasmatic | 3-Hydroxy N-Desethylamiodarone Glucuronide (3-Hydroxy_MDEA_Glc) (M15) [periplasm] + H+ [periplasm] → 3-Hydroxy N-Desethylamiodarone Glucuronide (3-Hydroxy_MDEA_Glc) (M15) [cytosol] + H+ [cytosol] | several | - | - | -
3OH_MDEAtepp: beta-glucuronidase reaction product export 3-Hydroxy N-Desethylamiodarone (3-Hydroxy_MDEA) (M8), periplasmatic | 3-Hydroxy N-Desethylamiodarone (3-Hydroxy_MDEA) (M8) [cytosol] → 3-Hydroxy N-Desethylamiodarone (3-Hydroxy_MDEA) (M8) [periplasm] | several | - | - | -
3OH_MDEAtex: 3-Hydroxy N-Desethylamiodarone (3-Hydroxy_MDEA) (M8) diffusion extracellular to periplasm | 3-Hydroxy N-Desethylamiodarone (3-Hydroxy_MDEA) (M8) [extracellular space] ⇌ 3-Hydroxy N-Desethylamiodarone (3-Hydroxy_MDEA) (M8) [periplasm] | several | - | - | -
3OH_MXN_GLCtex: 3-Hydroxymorphinan O-Glucuronide diffusion extracellular to periplasm | 3-Hydroxymorphinan O-Glucuronide [extracellular space] ⇌ 3-Hydroxymorphinan O-Glucuronide [periplasm] | several | - | - | -
3OH_MXN_GLCt2pp: Glucuronate transport in via proton symport 3-Hydroxymorphinan O-Glucuronide, periplasmatic | 3-Hydroxymorphinan O-Glucuronide [periplasm] + H+ [periplasm] → 3-Hydroxymorphinan O-Glucuronide [cytosol] + H+ [cytosol] | several | - | - | -
3OH_MXNtepp: beta-glucuronidase reaction product export 3-Hydroxymorphinan, periplasmatic | 3-Hydroxymorphinan [cytosol] → 3-Hydroxymorphinan [periplasm] | several | - | - | -
3OH_MXNtex: 3-Hydroxymorphinan diffusion extracellular to periplasm | 3-Hydroxymorphinan [extracellular space] ⇌ 3-Hydroxymorphinan [periplasm] | several | - | - | -
4ABUTtex: 4-Aminobutanoate diffusion extracellular to periplasm | 4-Aminobutanoate [extracellular space] ⇌ 4-Aminobutanoate [periplasm] | several | - | - | -
ABUTt2pp: 4-aminobutyrate reversible transport in via proton symport, irreversible, periplasmatic | 4-Aminobutanoate [periplasm] + H+ [periplasm] → 4-Aminobutanoate [cytosol] + H+ [cytosol] | several | - | - | -
GLUABUTt7pp: 4-aminobutyrate/glutamate antiport, periplasmatic | 4-Aminobutanoate [cytosol] + L-glutamate [periplasm] ⇌ 4-Aminobutanoate [periplasm] + L-glutamate [cytosol] | several | - | - | -
4ABZtex: 4-Aminobenzoate diffusion extracellular to periplasm | 4-Aminobenzoate [extracellular space] ⇌ 4-Aminobenzoate [periplasm] | several | - | - | -
4ABZt2pp: 4-aminobenzoic acid transport via proton symport, periplasmatic | 4-Aminobenzoate [periplasm] + H+ [periplasm] → 4-Aminobenzoate [cytosol] + H+ [cytosol] | several | - | - | -
4DH_TPNO_1GLCtex: 4-Dehydroxytempol 1-O-Glucuronide diffusion extracellular to periplasm | 4-Dehydroxytempol 1-O-Glucuronide [extracellular space] ⇌ 4-Dehydroxytempol 1-O-Glucuronide [periplasm] | several | - | - | -
4DH_TPNO_1GLCt2pp: Glucuronate transport in via proton symport 4-Dehydroxytempol 1-O-Glucuronide, periplasmatic | 4-Dehydroxytempol 1-O-Glucuronide [periplasm] + H+ [periplasm] → 4-Dehydroxytempol 1-O-Glucuronide [cytosol] + H+ [cytosol] | several | - | - | -
4DH_TPNOtepp: beta-glucuronidase reaction product export 4-Dehydroxytempol, periplasmatic | 4-Dehydroxytempol [cytosol] → 4-Dehydroxytempol [periplasm] | several | - | - | -
4DH_TPNOtex: 4-Dehydroxytempol diffusion extracellular to periplasm | 4-Dehydroxytempol [extracellular space] ⇌ 4-Dehydroxytempol [periplasm] | several | - | - | -
4HMDGLUCtex: 4-OH-midazolam-glucuronide diffusion extracellular to periplasm | 4-OH-midazolam-glucuronide [extracellular space] ⇌ 4-OH-midazolam-glucuronide [periplasm] | several | - | - | -
4HMDGLUCt2pp: Glucuronate transport in via proton symport 4-OH-midazolam-glucuronide, periplasmatic | 4-OH-midazolam-glucuronide [periplasm] + H+ [periplasm] → 4-OH-midazolam-glucuronide [cytosol] + H+ [cytosol] | several | - | - | -
4HOXPACDtex: (4-hydroxyphenyl)acetaldehyde diffusion extracellular to periplasm | (4-hydroxyphenyl)acetaldehyde [extracellular space] ⇌ (4-hydroxyphenyl)acetaldehyde [periplasm] | several | - | - | -
4HOXPACDt2rpp: (4-hydroxyphenyl)acetaldehyde transport in via proton symport reversible, periplasmatic | (4-hydroxyphenyl)acetaldehyde [periplasm] + H+ [periplasm] ⇌ (4-hydroxyphenyl)acetaldehyde [cytosol] + H+ [cytosol] | several | - | - | -
4OHMDZtepp: beta-glucuronidase reaction product export 4-OH-midazolam, periplasmatic | 4-OH-midazolam [cytosol] → 4-OH-midazolam [periplasm] | several | - | - | -
4OHMDZtex: 4-OH-midazolam diffusion extracellular to periplasm | 4-OH-midazolam [extracellular space] ⇌ 4-OH-midazolam [periplasm] | several | - | - | -
4OH_DCF_GLCtex: 4-Hydroxydiclofenac Glucuronide diffusion extracellular to periplasm | 4-Hydroxydiclofenac Glucuronide [extracellular space] ⇌ 4-Hydroxydiclofenac Glucuronide [periplasm] | several | - | - | -
4OH_DCF_GLCt2pp: Glucuronate transport in via proton symport 4-Hydroxydiclofenac Glucuronide, periplasmatic | 4-Hydroxydiclofenac Glucuronide [periplasm] + H+ [periplasm] → 4-Hydroxydiclofenac Glucuronide [cytosol] + H+ [cytosol] | several | - | - | -
4OH_DCFtepp: beta-glucuronidase reaction product export 4-Hydroxydiclofenac, periplasmatic | 4-Hydroxydiclofenac [cytosol] → 4-Hydroxydiclofenac [periplasm] | several | - | - | -
4OH_DCFtex: 4-Hydroxydiclofenac diffusion extracellular to periplasm | 4-Hydroxydiclofenac [extracellular space] ⇌ 4-Hydroxydiclofenac [periplasm] | several | - | - | -
4OH_KP_GLCtex: 4-Hydroxybenzyl Ketoprofen Glucuronide diffusion extracellular to periplasm | 4-Hydroxybenzyl Ketoprofen Glucuronide [extracellular space] ⇌ 4-Hydroxybenzyl Ketoprofen Glucuronide [periplasm] | several | - | - | -
4OH_KP_GLCt2pp: Glucuronate transport in via proton symport 4-Hydroxybenzyl Ketoprofen Glucuronide, periplasmatic | 4-Hydroxybenzyl Ketoprofen Glucuronide [periplasm] + H+ [periplasm] → 4-Hydroxybenzyl Ketoprofen Glucuronide [cytosol] + H+ [cytosol] | several | - | - | -
4OH_KPtepp: beta-glucuronidase reaction product export 4-Hydroxybenzyl Ketoprofen, periplasmatic | 4-Hydroxybenzyl Ketoprofen [cytosol] → 4-Hydroxybenzyl Ketoprofen [periplasm] | several | - | - | -
4OH_KPtex: 4-Hydroxybenzyl Ketoprofen diffusion extracellular to periplasm | 4-Hydroxybenzyl Ketoprofen [extracellular space] ⇌ 4-Hydroxybenzyl Ketoprofen [periplasm] | several | - | - | -
4OH_LEVOLE_GLCtex: 4-Hydroxy Levamisole Glucuronide diffusion extracellular to periplasm | 4-Hydroxy Levamisole Glucuronide [extracellular space] ⇌ 4-Hydroxy Levamisole Glucuronide [periplasm] | several | - | - | -
4OH_LEVOLE_GLCt2pp: Glucuronate transport in via proton symport 4-Hydroxy Levamisole Glucuronide, periplasmatic | 4-Hydroxy Levamisole Glucuronide [periplasm] + H+ [periplasm] → 4-Hydroxy Levamisole Glucuronide [cytosol] + H+ [cytosol] | several | - | - | -
4OH_LEVOLEtepp: beta-glucuronidase reaction product export 4-Hydroxy Levamisole (M1), periplasmatic | 4-Hydroxy Levamisole (M1) [cytosol] → 4-Hydroxy Levamisole (M1) [periplasm] | several | - | - | -
4OH_LEVOLEtex: 4-Hydroxy Levamisole (M1) diffusion extracellular to periplasm | 4-Hydroxy Levamisole (M1) [extracellular space] ⇌ 4-Hydroxy Levamisole (M1) [periplasm] | several | - | - | -
4OH_METH_GLCtex: 4-Hydroxymethamphetamine Glucuronide diffusion extracellular to periplasm | 4-Hydroxymethamphetamine Glucuronide [extracellular space] ⇌ 4-Hydroxymethamphetamine Glucuronide [periplasm] | several | - | - | -
4OH_METH_GLCt2pp: Glucuronate transport in via proton symport 4-Hydroxymethamphetamine Glucuronide, periplasmatic | 4-Hydroxymethamphetamine Glucuronide [periplasm] + H+ [periplasm] → 4-Hydroxymethamphetamine Glucuronide [cytosol] + H+ [cytosol] | several | - | - | -
4OH_METHtepp: beta-glucuronidase reaction product export 4-Hydroxymethamphetamine, periplasmatic | 4-Hydroxymethamphetamine [cytosol] → 4-Hydroxymethamphetamine [periplasm] | several | - | - | -
4OH_METHtex: 4-Hydroxymethamphetamine diffusion extracellular to periplasm | 4-Hydroxymethamphetamine [extracellular space] ⇌ 4-Hydroxymethamphetamine [periplasm] | several | - | - | -
4OH_PROPL_GLCtex: 4-Hydroxypropranolol Glucuronide diffusion extracellular to periplasm | 4-Hydroxypropranolol Glucuronide [extracellular space] ⇌ 4-Hydroxypropranolol Glucuronide [periplasm] | several | - | - | -
4OH_PROPL_GLCt2pp: Glucuronate transport in via proton symport 4-Hydroxypropranolol Glucuronide, periplasmatic | 4-Hydroxypropranolol Glucuronide [periplasm] + H+ [periplasm] → 4-Hydroxypropranolol Glucuronide [cytosol] + H+ [cytosol] | several | - | - | -
4OH_PROPLtepp: beta-glucuronidase reaction product export 4-Hydroxypropanolol, periplasmatic | 4-Hydroxypropanolol [cytosol] → 4-Hydroxypropanolol [periplasm] | several | - | - | -
4OH_PROPLtex: 4-Hydroxypropanolol diffusion extracellular to periplasm | 4-Hydroxypropanolol [extracellular space] ⇌ 4-Hydroxypropanolol [periplasm] | several | - | - | -
4OH_TRZ_GLCtex: 4-Hydroxy Triazolam Glucuronide diffusion extracellular to periplasm | 4-Hydroxy Triazolam Glucuronide [extracellular space] ⇌ 4-Hydroxy Triazolam Glucuronide [periplasm] | several | - | - | -
4OH_TRZ_GLCt2pp: Glucuronate transport in via proton symport 4-Hydroxy Triazolam Glucuronide, periplasmatic | 4-Hydroxy Triazolam Glucuronide [periplasm] + H+ [periplasm] → 4-Hydroxy Triazolam Glucuronide [cytosol] + H+ [cytosol] | several | - | - | -
4OH_TRZtepp: beta-glucuronidase reaction product export 4-Hydroxytriazolam, periplasmatic | 4-Hydroxytriazolam [cytosol] → 4-Hydroxytriazolam [periplasm] | several | - | - | -
4OH_TRZtex: 4-Hydroxytriazolam diffusion extracellular to periplasm | 4-Hydroxytriazolam [extracellular space] ⇌ 4-Hydroxytriazolam [periplasm] | several | - | - | -
4OH_VCZ_GLCtex: 4-Hydroxyvoriconazole Glucuronide diffusion extracellular to periplasm | 4-Hydroxyvoriconazole Glucuronide [extracellular space] ⇌ 4-Hydroxyvoriconazole Glucuronide [periplasm] | several | - | - | -
4OH_VCZ_GLCt2pp: Glucuronate transport in via proton symport 4-Hydroxyvoriconazole Glucuronide, periplasmatic | 4-Hydroxyvoriconazole Glucuronide [periplasm] + H+ [periplasm] → 4-Hydroxyvoriconazole Glucuronide [cytosol] + H+ [cytosol] | several | - | - | -
4OH_VCZtepp: beta-glucuronidase reaction product export 4-Hydroxyvoriconazole, periplasmatic | 4-Hydroxyvoriconazole [cytosol] → 4-Hydroxyvoriconazole [periplasm] | several | - | - | -
4OH_VCZtex: 4-Hydroxyvoriconazole diffusion extracellular to periplasm | 4-Hydroxyvoriconazole [extracellular space] ⇌ 4-Hydroxyvoriconazole [periplasm] | several | - | - | -
5ASAtex: 5-aminosalicylic acid (Mesalamine) diffusion extracellular to periplasm | 5-Aminosalicylic Acid (Mesalamine) [extracellular space] ⇌ 5-Aminosalicylic Acid (Mesalamine) [periplasm] | several | - | - | -
5ASAppp: 5-aminosalicylic acid permease, periplasmatic | 5-Aminosalicylic Acid (Mesalamine) [periplasm] ⇌ 5-Aminosalicylic Acid (Mesalamine) [cytosol] | several | - | - | -
5FURAtex: 5-Fluorouracil diffusion extracellular to periplasm | 5-Fluorouracil [extracellular space] ⇌ 5-Fluorouracil [periplasm] | several | - | - | -
5FURAtpp: 5-Fluorouracil transport via Faciliated Diffusion, periplasmatic | 5-Fluorouracil [periplasm] ⇌ 5-Fluorouracil [cytosol] | several | - | - | -
5MTHFtex: 5-Methyltetrahydrofolate diffusion extracellular to periplasm | 5-Methyltetrahydrofolate [extracellular space] ⇌ 5-Methyltetrahydrofolate [periplasm] | several | - | - | -
5OHFVSGLUtex: 5-hydroxy-fluvastatin-glucuronide diffusion extracellular to periplasm | 5-hydroxy-fluvastatin-glucuronide [extracellular space] ⇌ 5-hydroxy-fluvastatin-glucuronide [periplasm] | several | - | - | -
5OHFVSGLUt2pp: Glucuronate transport in via proton symport 5-hydroxy-fluvastatin-glucuronide, periplasmatic | 5-hydroxy-fluvastatin-glucuronide [periplasm] + H+ [periplasm] → 5-hydroxy-fluvastatin-glucuronide [cytosol] + H+ [cytosol] | several | - | - | -
5OHFVStepp: beta-glucuronidase reaction product export 5-hydroxy-fluvastatin, periplasmatic | 5-hydroxy-fluvastatin [cytosol] → 5-hydroxy-fluvastatin [periplasm] | several | - | - | -
5OHFVStex: 5-hydroxy-fluvastatin diffusion extracellular to periplasm | 5-hydroxy-fluvastatin [extracellular space] ⇌ 5-hydroxy-fluvastatin [periplasm] | several | - | - | -
5OH_SULFP_GLCtex: 5-Hydroxy-Sulfapyridine-O-Glucuronide diffusion extracellular to periplasm | 5-Hydroxy-Sulfapyridine-O-Glucuronide [extracellular space] ⇌ 5-Hydroxy-Sulfapyridine-O-Glucuronide [periplasm] | several | - | - | -
5OH_SULFP_GLCt2pp: Glucuronate transport in via proton symport 5-Hydroxy-Sulfapyridine-O-Glucuronide, periplasmatic | 5-Hydroxy-Sulfapyridine-O-Glucuronide [periplasm] + H+ [periplasm] → 5-Hydroxy-Sulfapyridine-O-Glucuronide [cytosol] + H+ [cytosol] | several | - | - | -
5OH_SULFPtepp: beta-glucuronidase reaction product export 5-Hydroxy-Sulfapyridine, periplasmatic | 5-Hydroxy-Sulfapyridine [cytosol] → 5-Hydroxy-Sulfapyridine [periplasm] | several | - | - | -
5OH_SULFPtex: 5-Hydroxy-Sulfapyridine diffusion extracellular to periplasm | 5-Hydroxy-Sulfapyridine [extracellular space] ⇌ 5-Hydroxy-Sulfapyridine [periplasm] | several | - | - | -
6BHGLZGLCtex: 6-beta-OH-gliclazide-glucuronide diffusion extracellular to periplasm | 6-beta-OH-gliclazide-glucuronide [extracellular space] ⇌ 6-beta-OH-gliclazide-glucuronide [periplasm] | several | - | - | -
6BHGLZGLCt2pp: Glucuronate transport in via proton symport 6-beta-OH-gliclazide-glucuronide, periplasmatic | 6-beta-OH-gliclazide-glucuronide [periplasm] + H+ [periplasm] → 6-beta-OH-gliclazide-glucuronide [cytosol] + H+ [cytosol] | several | - | - | -
6BHGLZtepp: beta-glucuronidase reaction product export 6-beta-OH-gliclazide, periplasmatic | 6-beta-OH-gliclazide [cytosol] → 6-beta-OH-gliclazide [periplasm] | several | - | - | -
6BHGLZtex: 6-beta-OH-gliclazide diffusion extracellular to periplasm | 6-beta-OH-gliclazide [extracellular space] ⇌ 6-beta-OH-gliclazide [periplasm] | several | - | - | -
6OHFVSGLUtex: 6-hydroxy-fluvastatin-glucuronide diffusion extracellular to periplasm | 6-hydroxy-fluvastatin-glucuronide [extracellular space] ⇌ 6-hydroxy-fluvastatin-glucuronide [periplasm] | several | - | - | -
6OHFVSGLUt2pp: Glucuronate transport in via proton symport 6-hydroxy-fluvastatin-glucuronide, periplasmatic | 6-hydroxy-fluvastatin-glucuronide [periplasm] + H+ [periplasm] → 6-hydroxy-fluvastatin-glucuronide [cytosol] + H+ [cytosol] | several | - | - | -
6OHFVStepp: beta-glucuronidase reaction product export 6-hydroxy-fluvastatin, periplasmatic | 6-hydroxy-fluvastatin [cytosol] → 6-hydroxy-fluvastatin [periplasm] | several | - | - | -
6OHFVStex: 6-hydroxy-fluvastatin diffusion extracellular to periplasm | 6-hydroxy-fluvastatin [extracellular space] ⇌ 6-hydroxy-fluvastatin [periplasm] | several | - | - | -
7A_CZPtex: 7-Aminoclonazepam diffusion extracellular to periplasm | 7-Aminoclonazepam [extracellular space] ⇌ 7-Aminoclonazepam [periplasm] | several | - | - | -
7BHGLZGLCtex: 7-beta-OH-gliclazide-glucuronide diffusion extracellular to periplasm | 7-beta-OH-gliclazide-glucuronide [extracellular space] ⇌ 7-beta-OH-gliclazide-glucuronide [periplasm] | several | - | - | -
7BHGLZGLCt2pp: Glucuronate transport in via proton symport (in),7-beta-OH-gliclazide-glucuronide, periplasmatic | 7-beta-OH-gliclazide-glucuronide [periplasm] + H+ [periplasm] → 7-beta-OH-gliclazide-glucuronide [cytosol] + H+ [cytosol] | several | - | - | -
7BHGLZtepp: beta-glucuronidase reaction product export,7-beta-OH-gliclazide, periplasmatic | 7-beta-OH-gliclazide [cytosol] → 7-beta-OH-gliclazide [periplasm] | several | - | - | -
7BHGLZtex: 7-beta-OH-gliclazide diffusion extracellular to periplasm | 7-beta-OH-gliclazide [extracellular space] ⇌ 7-beta-OH-gliclazide [periplasm] | several | - | - | -
7DHCDCHOLtex: 7-Dehydrochenodeoxycholate diffusion extracellular to periplasm | 7-Dehydrochenodeoxycholate [extracellular space] ⇌ 7-Dehydrochenodeoxycholate [periplasm] | several | - | - | -
7OCHOLATEtex: 3alpha,12alpha-Dihydroxy-7-oxo-5beta-cholanate diffusion extracellular to periplasm | 3alpha,12alpha-Dihydroxy-7-oxo-5beta-cholanate [extracellular space] ⇌ 3alpha,12alpha-Dihydroxy-7-oxo-5beta-cholanate [periplasm] | several | - | - | -
BIACt4pp: Bile acid transport, 7-Dehydrocholate, periplasmatic | 3alpha,12alpha-Dihydroxy-7-oxo-5beta-cholanate [periplasm] + H+ [periplasm] ⇌ 3alpha,12alpha-Dihydroxy-7-oxo-5beta-cholanate [cytosol] + H+ [cytosol] | several | - | - | -
7OH_EFV_GLCtex: 7-hydroxy-Efavirenz Glucuronide diffusion extracellular to periplasm | 7-hydroxy-Efavirenz Glucuronide [extracellular space] ⇌ 7-hydroxy-Efavirenz Glucuronide [periplasm] | several | - | - | -
7OH_EFV_GLCt2pp: Glucuronate transport in via proton symport 7-hydroxy-Efavirenz Glucuronide, periplasmatic | 7-hydroxy-Efavirenz Glucuronide [periplasm] + H+ [periplasm] → 7-hydroxy-Efavirenz Glucuronide [cytosol] + H+ [cytosol] | several | - | - | -
7OH_EFVtepp: beta-glucuronidase reaction product export 7-hydroxy-Efavirenz, periplasmatic | 7-hydroxy-Efavirenz [cytosol] → 7-hydroxy-Efavirenz [periplasm] | several | - | - | -
7OH_EFVtex: 7-hydroxy-Efavirenz diffusion extracellular to periplasm | 7-hydroxy-Efavirenz [extracellular space] ⇌ 7-hydroxy-Efavirenz [periplasm] | several | - | - | -
814DIOH_EFV_GLCtex: 8,14-Dihydroxyefavirenz Glucuronide diffusion extracellular to periplasm | 8,14-Dihydroxyefavirenz Glucuronide [extracellular space] ⇌ 8,14-Dihydroxyefavirenz Glucuronide [periplasm] | several | - | - | -
814DIOH_EFV_GLCt2pp: Glucuronate transport in via proton symport 8 14-Dihydroxyefavirenz Glucuronide, periplasmatic | 8,14-Dihydroxyefavirenz Glucuronide [periplasm] + H+ [periplasm] → 8,14-Dihydroxyefavirenz Glucuronide [cytosol] + H+ [cytosol] | several | - | - | -
814DIOH_EFVtepp: beta-glucuronidase reaction product export 8 14-Dihydroxyefavirenz, periplasmatic | 8,14-Dihydroxyefavirenz [cytosol] → 8,14-Dihydroxyefavirenz [periplasm] | several | - | - | -
814DIOH_EFVtex: 8,14-Dihydroxyefavirenz diffusion extracellular to periplasm | 8,14-Dihydroxyefavirenz [extracellular space] ⇌ 8,14-Dihydroxyefavirenz [periplasm] | several | - | - | -
8OH_EFV_GLCtex: 8-hydroxy-Efavirenz Glucuronide diffusion extracellular to periplasm | 8-hydroxy-Efavirenz Glucuronide [extracellular space] ⇌ 8-hydroxy-Efavirenz Glucuronide [periplasm] | several | - | - | -
8OH_EFV_GLCt2pp: Glucuronate transport in via proton symport 8-hydroxy-Efavirenz Glucuronide, periplasmatic | 8-hydroxy-Efavirenz Glucuronide [periplasm] + H+ [periplasm] → 8-hydroxy-Efavirenz Glucuronide [cytosol] + H+ [cytosol] | several | - | - | -
8OH_EFVtepp: beta-glucuronidase reaction product export 8-hydroxy-Efavirenz, periplasmatic | 8-hydroxy-Efavirenz [cytosol] → 8-hydroxy-Efavirenz [periplasm] | several | - | - | -
8OH_EFVtex: 8-hydroxy-Efavirenz diffusion extracellular to periplasm | 8-hydroxy-Efavirenz [extracellular space] ⇌ 8-hydroxy-Efavirenz [periplasm] | several | - | - | -
AC5ASAppp: N-Acetyl-5-Aminosalicylic Acid permease, periplasmatic | N-Acetyl-5-Aminosalicylic Acid [cytosol] ⇌ N-Acetyl-5-Aminosalicylic Acid [periplasm] | several | - | - | -
AC5ASAtex: N-Acetyl-5-Aminosalicylic Acid diffusion extracellular to periplasm | N-Acetyl-5-Aminosalicylic Acid [extracellular space] ⇌ N-Acetyl-5-Aminosalicylic Acid [periplasm] | several | - | - | -
ACALDtex: acetaldehyde diffusion extracellular to periplasm | Acetaldehyde [extracellular space] ⇌ Acetaldehyde [periplasm] | several | - | - | -
ACALDtpp: Acetaldehyde Reversible Transport, periplasmatic | Acetaldehyde [periplasm] ⇌ Acetaldehyde [cytosol] | several | - | - | -
ACGAMtex: N-acetyl-D-glucosamine diffusion extracellular to periplasm | N-acetyl-D-glucosamine [extracellular space] ⇌ N-acetyl-D-glucosamine [periplasm] | several | - | - | -
ACGAptspp: N-Acetyl-D-glucosamine transport via PEP:Pyr PTS, periplasmatic | N-acetyl-D-glucosamine [periplasm] + Phosphoenolpyruvate [cytosol] → N-acetyl-D-glucosamine 6-phosphate(2-) [cytosol] + Pyruvate [cytosol] | several | - | - | -
ACISNZDppp: N-Acetylisoniazid permease, periplasmatic | N-Acetylisoniazid [cytosol] ⇌ N-Acetylisoniazid [periplasm] | several | - | - | -
ACISNZDtex: N-Acetylisoniazid diffusion extracellular to periplasm | N-Acetylisoniazid [extracellular space] ⇌ N-Acetylisoniazid [periplasm] | several | - | - | -
ACMPGLUtex: Acetaminophen glucuronide diffusion extracellular to periplasm | Acetaminophen glucuronide [extracellular space] ⇌ Acetaminophen glucuronide [periplasm] | several | - | - | -
ACMPGLUt2pp: Glucuronate transport in via proton symport Acetaminophen glucuronide, periplasmatic | Acetaminophen glucuronide [periplasm] + H+ [periplasm] → Acetaminophen glucuronide [cytosol] + H+ [cytosol] | several | - | - | -
ACMP_GLCtex: Acetaminophen Glucuronide diffusion extracellular to periplasm | Acetaminophen Glucuronide [extracellular space] ⇌ Acetaminophen Glucuronide [periplasm] | several | - | - | -
ACMP_GLCt2pp: Glucuronate transport in via proton symport Acetaminophen Glucuronide, periplasmatic | Acetaminophen Glucuronide [periplasm] + H+ [periplasm] → Acetaminophen Glucuronide [cytosol] + H+ [cytosol] | several | - | - | -
ACMPtepp: beta-glucuronidase reaction product export Acetaminophen, periplasmatic | acetaminophen/ paracetamol [cytosol] → acetaminophen/ paracetamol [periplasm] | several | - | - | -
ACMPtex: acetaminophen/ paracetamol diffusion extracellular to periplasm | acetaminophen/ paracetamol [extracellular space] ⇌ acetaminophen/ paracetamol [periplasm] | several | - | - | -
AC_AMN_B_GLY_GLCtex: Acetyl 4-Aminobenzoylglycine Glucuronide diffusion extracellular to periplasm | Acetyl 4-Aminobenzoylglycine Glucuronide [extracellular space] ⇌ Acetyl 4-Aminobenzoylglycine Glucuronide [periplasm] | several | - | - | -
AC_AMN_B_GLY_GLCt2pp: Glucuronate transport in via proton symport Acetyl 4-Aminobenzoylglycine Glucuronide, periplasmatic | Acetyl 4-Aminobenzoylglycine Glucuronide [periplasm] + H+ [periplasm] → Acetyl 4-Aminobenzoylglycine Glucuronide [cytosol] + H+ [cytosol] | several | - | - | -
AC_AMN_B_GLYtepp: beta-glucuronidase reaction product export Acetyl 4-Aminobenzoylglycine, periplasmatic | Acetyl 4-Aminobenzoylglycine [cytosol] → Acetyl 4-Aminobenzoylglycine [periplasm] | several | - | - | -
AC_AMN_B_GLYtex: Acetyl 4-Aminobenzoylglycine diffusion extracellular to periplasm | Acetyl 4-Aminobenzoylglycine [extracellular space] ⇌ Acetyl 4-Aminobenzoylglycine [periplasm] | several | - | - | -
ACtex: acetate diffusion extracellular to periplasm | Acetate [extracellular space] ⇌ Acetate [periplasm] | several | - | - | -
ACtrpp: acetate transporter, periplasmatic | Acetate [periplasm] ⇌ Acetate [cytosol] | several | - | - | -
ADNtex: Adenosine diffusion extracellular to periplasm | Adenosine [extracellular space] ⇌ Adenosine [periplasm] | several | - | - | -
ADNCNT3tcpp: Adenosine Transport Cnt3, periplasmatic | Adenosine [periplasm] + H+ [periplasm] ⇌ Adenosine [cytosol] + H+ [cytosol] | several | - | - | -